One subsystem of AGORA2 Bacillus cereus LCT BC244, a genome-scale metabolic model of Bacillus cereus LCT BC244, version 2.01: 36 reactions and 68 genes.

1. 6-phospho-beta-glucosidase, EC 3.2.1.86
   H2O + Salicin 6-phosphate → 2-(Hydroxymethyl)phenol + D-Glucose 6-phosphate  (cytosol)
   Genes: WP_000145749.1 or UWI_RS0122525

2. alpha-D-Glucose 6-phosphate ketol-isomerase, EC 5.3.1.9
   D-Glucose 6-phosphate ⇌ beta-D-glucose 6-phosphate  (cytosol)
   Genes: WP_000103660.1 or UWI_RS0124000

3. beta-D-Glucose 6-phosphate ketol-isomerase, EC 5.3.1.9
   beta-D-glucose 6-phosphate ⇌ D-Fructose 6-phosphate  (cytosol)
   Genes: UWI_RS0124000 or WP_000103660.1

4. Phosphofructokinase, EC 2.7.1.11
   ATP + D-Fructose 6-phosphate → ADP + D-Fructose 1,6-bisphosphate + H+  (cytosol)
   Genes: 1163722.3.311_22.peg

5. Fructose-Bisphosphate Aldolase, EC 4.1.2.13
   D-Fructose 1,6-bisphosphate ⇌ Dihydroxyacetone phosphate + Glyceraldehyde 3-phosphate  (cytosol)
   Genes: 1163722.3.4249_5.peg

6. Triose-Phosphate Isomerase, EC 5.3.1.1
   Dihydroxyacetone phosphate ⇌ Glyceraldehyde 3-phosphate  (cytosol)
   Genes: 1163722.3.4473_45.peg

7. glyceraldehyde-3-phosphate dehydrogenase (NADP+) irreversible
   Glyceraldehyde 3-phosphate + H2O + NADP+ → 3-Phospho-D-glycerate + 2 H+ + NADPH  (cytosol)
   Genes: UWI_RS0119965

8. Phosphoglycerate Kinase, EC 2.7.2.3
   3-Phospho-D-glycerate + ATP ⇌ 3-Phospho-D-glyceroyl phosphate + ADP  (cytosol)
   Genes: 1163722.3.4472_30.peg

9. Diphosphoglyceromutase, EC 5.4.2.4
   3-Phospho-D-glyceroyl phosphate ⇌ 2,3-bisphosphonato-D-glycerate(5-) + H+  (cytosol)
   Genes: UWI_RS0103765

10. Glyceraldehyde-3-Phosphate Dehydrogenase, EC 1.2.1.12, 1.2.1.59
   Glyceraldehyde 3-phosphate + NAD+ + phosphate ⇌ 3-Phospho-D-glyceroyl phosphate + H+ + NADH  (cytosol)
   Genes: 1163722.3.4471_11.peg

11. D-Glyceraldehyde-3-phosphate:NADP+ oxidoreductase(phosphorylating), EC 1.2.1.13, 1.2.1.59
   Glyceraldehyde 3-phosphate + NADP+ + phosphate ⇌ 3-Phospho-D-glyceroyl phosphate + H+ + NADPH  (cytosol)
   Genes: 1163722.3.3884_12.peg

12. Phosphoglycerate Mutase, EC 5.4.2.1, 5.4.2.11, 5.4.2.12
   D-Glycerate 2-phosphate ⇌ 3-Phospho-D-glycerate  (cytosol)
   Genes: 1163722.3.1196_33.peg or 1163722.3.2344_33.peg or 1163722.3.4474_34.peg

13. Fructose-Bisphosphatase, EC 3.1.3.11
   D-Fructose 1,6-bisphosphate + H2O → D-Fructose 6-phosphate + phosphate  (cytosol)
   Genes: 1163722.3.4251_10.peg or 1163722.3.4618_10.peg

14. Glucose-6-Phosphate Isomerase, EC 5.3.1.9
   D-Glucose 6-phosphate ⇌ D-Fructose 6-phosphate  (cytosol)
   Genes: 1163722.3.4683_27.peg

15. Phosphoglucomutase, EC 5.4.2.2, 5.4.2.5, 5.4.2.8
   D-Glucose 1-phosphate ⇌ D-Glucose 6-phosphate  (cytosol)
   Genes: WP_001104207.1

16. Salicin 6 phosphate glucohydrolase, EC 3.2.1.86
   H2O + Salicin 6-phosphate → 2-(Hydroxymethyl)phenol + beta-D-glucose 6-phosphate  (cytosol)
   Genes: (WP_000145749.1 or UWI_RS0122525) or (UWI_RS0122525 or WP_000145749.1)

17. Arbutin 6-phosphate glucohydrolase, EC 3.2.1.86
   Arbutin 6-phosphate + H2O → D-Glucose 6-phosphate + Hydroquinone  (cytosol)
   Genes: WP_000145749.1 or UWI_RS0122525

18. Arbutin 6-phosphate glucohydrolase, EC 3.2.1.86
   Arbutin 6-phosphate + H2O → beta-D-glucose 6-phosphate + Hydroquinone  (cytosol)
   Genes: (UWI_RS0122525 or WP_000145749.1) or (WP_000145749.1 or UWI_RS0122525)

19. alcohol dehydrogenase (ethanol), EC 1.1.1.1, 1.1.1.71
   Ethanol + NAD+ ⇌ Acetaldehyde + H+ + NADH  (cytosol)
   Genes: (WP_000644319.1 or UWI_RS0109335 or UWI_RS0111585 or WP_000546059.1 or WP_001158501.1 or UWI_RS0120340 or UWI_RS0103260 or WP_000437342.1 or UWI_RS0113275 or WP_000645258.1) or (WP_001158501.1 or WP_000546059.1 or UWI_RS0111585 or WP_000644319.1 or UWI_RS0109335 or WP_000645258.1 or UWI_RS0113275 or WP_000437342.1 or UWI_RS0103260 or UWI_RS0120340)

20. Aldehyde Dehydrogenase (Acetaldehyde, NAD), EC 1.2.1.3, 1.2.1.5
   Acetaldehyde + H2O + NAD+ → Acetate + 2 H+ + NADH  (cytosol)
   Genes: UWI_RS0117765 or WP_000716452.1 or WP_000116809.1 or UWI_RS0107505

21. Acetyl Coenzyme A Synthetase, EC 6.2.1.1
   Acetate + ATP + CoA → Acetyl-CoA + AMP + Diphosphate  (cytosol)
   Genes: UWI_RS0101660

22. pyruvate dehydrogenase (dihydrolipoamide) reversible, EC 2.3.1.12
   S-Acetyldihydrolipoamide + CoA ⇌ Acetyl-CoA + dihydrolipoamide  (cytosol)
   Genes: UWI_RS0105310 or UWI_RS0111015

23. pyruvate dehydrogenase (dihydrolipoamide dehydrogenase), EC 1.8.1.4
   dihydrolipoamide + NAD+ → H+ + lipoamide + NADH  (cytosol)
   Genes: UWI_RS0104275 or UWI_RS0105315 or UWI_RS0111020

24. Thiamin diphosphate carboxylase
   Acetaldehyde + Thiamine diphosphate ⇌ Hydroxy ethyl Thiamin diphosphate  (cytosol)
   Genes: (UWI_RS0112275 or UWI_RS0109325) or (UWI_RS0109325 or UWI_RS0112275)

25. aldehyde dehydrogenase D glyceraldehyde NAD
   D-Glyceraldehyde + H2O + NAD+ → D-glycerate + 2 H+ + NADH  (cytosol)
   Genes: UWI_RS0107505 or WP_000116809.1 or WP_000716452.1 or UWI_RS0117765

26. 6-phospho-beta-glucosidase, EC 3.2.1.86
   6-Phospho-beta-D-glucosyl-(1,4)-D-glucose + H2O → D-Glucose 6-phosphate + D-glucose  (cytosol)
   Genes: (UWI_RS0122525 or WP_000145749.1) or (UWI_RS0122525 or WP_000145749.1)

27. Hexokinase (D-Glucose:ATP), EC 2.7.1.1, 2.7.1.2
   ATP + D-glucose → ADP + D-Glucose 6-phosphate + H+  (cytosol)
   Genes: UWI_RS0103785 or WP_000391707.1

28. Enolase, EC 4.2.1.11
   D-Glycerate 2-phosphate ⇌ H2O + Phosphoenolpyruvate  (cytosol)
   Genes: 1163722.3.4475_3.peg

29. Pyruvate Kinase, EC 2.7.1.40
   ADP + H+ + Phosphoenolpyruvate → ATP + Pyruvate  (cytosol)
   Genes: 1163722.3.1601_36.peg or 1163722.3.312_36.peg

30. L-Lactate Dehydrogenase, EC 1.1.1.27
   L-lactate + NAD+ ⇌ H+ + NADH + Pyruvate  (cytosol)
   Genes: (UWI_RS0114870 or WP_000820658.1 or UWI_RS0100535 or WP_000715338.1 or UWI_RS0123505 or WP_000715321.1) or (WP_000715321.1 or UWI_RS0123505 or WP_000820658.1 or UWI_RS0114870 or WP_000715338.1 or UWI_RS0100535)

31. phosphoenolpyruvate synthase, EC 2.7.9.2
   ATP + H2O + Pyruvate → AMP + 2 H+ + Phosphoenolpyruvate + phosphate  (cytosol)
   Genes: UWI_RS0109410 or WP_000094169.1

32. fructose-1-phosphate kinase, EC 2.7.1.56
   ATP + D-Fructose 1-phosphate → ADP + D-Fructose 1,6-bisphosphate + H+  (cytosol)
   Genes: (UWI_RS0114455 or WP_000603957.1) and (WP_000640766.1 or UWI_RS0106645)

33. glucose-1-phosphate adenylyltransferase, EC 2.7.7.27
   ATP + D-Glucose 1-phosphate + H+ → ADP alpha-D-glucoside(2-) + Diphosphate  (cytosol)
   Genes: (WP_000057612.1 or WP_000504146.1 or UWI_RS0100555) and UWI_RS0100560

34. ATPD-glucose 6-phosphotransferase, EC 2.7.1.1
   ATP + beta D-glucose → ADP + beta-D-glucose 6-phosphate + H+  (cytosol)
   Genes: UWI_RS0103785 or WP_000391707.1

35. 3-Phospho-D-erythronate hydro-lyase
   3-Phospho-D-erythronate ⇌ H2O + Phosphoenol-4-deoxy-3-tetrulosonate  (cytosol)
   Genes: WP_000403290.1 or UWI_RS0100635

36. Phosphofructokinase, EC 2.7.1.11
   ATP + D-Tagatose 6-phosphate → ADP + H+ + D-Tagatose 1,6-biphosphate  (cytosol)
   Genes: ((WP_000603957.1 or UWI_RS0114455) and (UWI_RS0106645 or WP_000640766.1)) or UWI_RS0102095 or (UWI_RS0120985 or WP_000148224.1 or UWI_RS0120980)

Genes: WP_000145749.1, UWI_RS0122525, UWI_RS0101660, WP_000644319.1, UWI_RS0109335, UWI_RS0111585, WP_000546059.1, WP_001158501.1, UWI_RS0120340, UWI_RS0103260, WP_000437342.1, UWI_RS0113275, WP_000645258.1, UWI_RS0117765, WP_000716452.1, WP_000116809.1, UWI_RS0107505, UWI_RS0103765, UWI_RS0119965, 1163722.3.4475_3.peg, 1163722.3.4249_5.peg, 1163722.3.4251_10.peg, 1163722.3.4618_10.peg, UWI_RS0114455, WP_000603957.1, WP_000640766.1, UWI_RS0106645, WP_000103660.1, UWI_RS0124000, 1163722.3.4471_11.peg, 1163722.3.3884_12.peg, WP_000057612.1, WP_000504146.1, UWI_RS0100555, UWI_RS0100560, UWI_RS0103785, WP_000391707.1, UWI_RS0114870, WP_000820658.1, UWI_RS0100535, WP_000715338.1, UWI_RS0123505, WP_000715321.1, UWI_RS0105310, UWI_RS0111015, UWI_RS0104275, UWI_RS0105315, UWI_RS0111020, WP_000403290.1, UWI_RS0100635, 1163722.3.311_22.peg, UWI_RS0102095, UWI_RS0120985, WP_000148224.1, UWI_RS0120980, 1163722.3.4683_27.peg, 1163722.3.4472_30.peg, 1163722.3.1196_33.peg, 1163722.3.2344_33.peg, 1163722.3.4474_34.peg, WP_001104207.1, UWI_RS0109410, WP_000094169.1, 1163722.3.1601_36.peg, 1163722.3.312_36.peg, UWI_RS0112275, UWI_RS0109325, 1163722.3.4473_45.peg

Subsystem: Glycolysis/gluconeogenesis